895_or_mb1_mdr_rdr_dp_mb2_lib_bz_fix (JorgeAEP/JorgeEspejel_MasterThesis): Histidine metabolism
Organism: an organism or community that the file does not name
10 reactions and 10 genes.
The model file names no subsystems; reactions are grouped by the subsystem or pathway that their identifiers have in BiGG, VMH, KEGG or MetaCyc, so a group may be only a fragment of its pathway.

- H2O + L-Histidinol phosphate => L-Histidinol + Phosphate in the cytosol. Histidinol-phosphatase (EC 3.1.3.15), encoded by OKGECE_00823. Rhea 14465, 14466; KEGG R03013; MetaNetX MNXR100642.
- H2O + L-Histidinol + 2 NAD+ => 3 H+ + L-Histidine + 2 NADH in the cytosol. Histidinol dehydrogenase, cytosol (EC 1.1.1.23), encoded by OKGECE_03562. Rhea 20641, 20642; KEGG R01158; MetaNetX MNXR100587.
- H2O + N-Formyl-L-glutamate => Formate + L-Glutamate in the cytosol. N Formyl L glutamate amidohydrolase, encoded by OKGECE_03528.
- ATP + Alpha-D-Ribose 5-phosphate <=> AMP + H+ + 5-Phospho-alpha-D-ribose 1-diphosphate in the cytosol. Phosphoribosylpyrophosphate synthetase (EC 2.7.6.1), encoded by OKGECE_02958. MetaNetX MNXR103215.
- ATP + 5-Phospho-alpha-D-ribose 1-diphosphate => Diphosphate + 1-(5-Phosphoribosyl)-ATP in the cytosol. ATP phosphoribosyltransferase (EC 2.4.2.17), encoded by OKGECE_03563. Rhea 18473, 18474; KEGG R01071; MetaNetX MNXR96132.
- H2O + 1-(5-Phosphoribosyl)-ATP => H+ + Diphosphate + 1-(5-Phosphoribosyl)-AMP in the cytosol. Phosphoribosyl-ATP pyrophosphatase (EC 3.6.1.31), encoded by OKGECE_00819. Rhea 22828, 22829; KEGG R04035; MetaNetX MNXR103155.
- H2O + 1-(5-Phosphoribosyl)-AMP => 1-(5-Phosphoribosyl)-5-[(5-phosphoribosylamino)methylideneamino]imidazole-4-carboxamide in the cytosol. Phosphoribosyl-AMP cyclohydrolase (EC 3.5.4.19), encoded by OKGECE_00819 or OKGECE_01139. Rhea 20049, 20050; KEGG R04037; MetaNetX MNXR103154.
- 1-(5-Phosphoribosyl)-5-[(5-phosphoribosylamino)methylideneamino]imidazole-4-carboxamide <=> 5-[(5-phospho-1-deoxyribulos-1-ylamino)methylideneamino]-1-(5-phosphoribosyl)imidazole-4-carboxamide in the cytosol. 1-(5-phosphoribosyl)-5-[(5-phosphoribosylamino)methylideneamino)imidazole-4-carboxamide isomerase (EC 5.3.1.16), encoded by OKGECE_00821. Rhea 15469, 15470; KEGG R04640; MetaNetX MNXR103169.
- L-Glutamine + 5-[(5-phospho-1-deoxyribulos-1-ylamino)methylideneamino]-1-(5-phosphoribosyl)imidazole-4-carboxamide => 5-Amino-1-(5-Phospho-D-ribosyl)imidazole-4-carboxamide + D-erythro-1-(Imidazol-4-yl)glycerol 3-phosphate + L-Glutamate + H+ in the cytosol. Imidazole-glycerol-3-phosphate synthase (EC 2.4.2.-, 4.1.3.-), encoded by OKGECE_00820 or OKGECE_00822 or (OKGECE_00820 and OKGECE_00822). Rhea 24793, 24794; KEGG R04558; MetaNetX MNXR100811.
- D-erythro-1-(Imidazol-4-yl)glycerol 3-phosphate => H2O + 3-(Imidazol-4-yl)-2-oxopropyl phosphate in the cytosol. Imidazoleglycerol-phosphate dehydratase (EC 4.2.1.19), encoded by OKGECE_00823. Rhea 11040, 11041; KEGG R03457; MetaNetX MNXR100813.

Genes: OKGECE_03563, OKGECE_03562, OKGECE_00823, OKGECE_00820, OKGECE_00822, OKGECE_03528, OKGECE_00819, OKGECE_01139, OKGECE_00821, OKGECE_02958